Model Exported from COBRA Toolbox (emilpaulitz/PCM): MetaCyc:1,4-dihydroxy-2-naphthoate biosynthesis II (plants)
Organism: Arabidopsis thaliana
6 reactions and 5 genes.

- 2-Succinylbenzoyl-CoA => H2O, water + 1,4-Dihydroxy-2-naphthoyl-CoA in the chloroplast. 4-(2-carboxyphenyl)-4-oxobutanoyl-CoA dehydratase (cyclizing) (EC 4.1.3.36), encoded by GRMZM2G060156_T01.CDS or GRMZM2G060156_T02.CDS. Evidence and GPR from Uniprot or BRENDA
- H2O, water + 1,4-Dihydroxy-2-naphthoyl-CoA <=> CoA + 4 H+, proton + 1,4-Dihydroxy-2-naphthoate in the chloroplast. 1,4-dihydroxy-2-naphthoyl-CoA hydrolase (EC 3.1.2.28), encoded by unknown gene.
- 2 H+, proton + Chorismate <=> Isochorismate in the chloroplast. chorismate hydroxymutase (EC 5.4.4.2), encoded by ICS2 or EDS16.
- alpha-Ketoglutarate, 2-Oxoglutarate + 2 H+, proton + Isochorismate => CO2, carbon dioxide + 2-Succinyl-5-enolpyruvyl-6-hydroxy-3-cyclohexene-1-carboxylate in the chloroplast. 2-succinyl-5-enolpyruvyl-6-hydroxy-3-cyclohexene-1-carboxylate synthase (EC 2.2.1.9), encoded by At1g68890/At1g68900. Imported from aragem model, gpr from Uniprot
- 2-Succinyl-5-enolpyruvyl-6-hydroxy-3-cyclohexene-1-carboxylate => Pyruvate + H+, proton + (1R,6R)-6-Hydroxy-2-succinylcyclohexa-2,4-diene-1-carboxylate in the chloroplast. 2-succinyl-6-hydroxy-2,4-cyclohexadiene-1-carboxylate synthase (EC 4.2.99.20), encoded by At1g68890/At1g68900. Imported from aragem model, gpr from Uniprot
- (1R,6R)-6-Hydroxy-2-succinylcyclohexa-2,4-diene-1-carboxylate => H2O, water + 2-Succinylbenzoate in the chloroplast. (1R,6R)-6-hydroxy-2-succinylcyclohexa-2,4-diene-1-carboxylate hydrolyase (2-succinylbenzoate-forming) (EC 4.2.1.113), encoded by At1g68890/At1g68900. Imported from aragem model, gpr from Uniprot

Genes: ICS2, EDS16, At1g68890/At1g68900, GRMZM2G060156_T01.CDS, GRMZM2G060156_T02.CDS